Oleispira_sp_MAG_01_testmultiplegenomes (TheMEMOLab/SalmonMicrobialGenomeAtlas_SMGA): Butanoate metabolism
Organism: an organism or community that the file does not name
3 reactions and 10 genes.

1. (S)-3-Hydroxybutanoyl-coa[c] 3-epimerase (3HBCOAE)
   (S)-3-hydroxybutanoyl-CoA(4-) ⇌ (R)-3-hydroxybutanoyl-CoA(4-)  (cytosol)
   Genes: Oleispira_sp._MAG_01__testmultiplegenomes.RAST.CDS.1297 or Oleispira_sp._MAG_01__testmultiplegenomes.RAST.CDS.957

2. acyl-CoA dehydrogenase (butanoyl-CoA) (ACOAD1f), EC 1.3.3.6, 1.3.8.1, 1.3.8.7
   Butanoyl-CoA + FAD ⇌ crotonoyl-CoA(4-) + FADH2  (cytosol)
   Genes: (Oleispira_sp._MAG_01__testmultiplegenomes.RAST.CDS.2529 or Oleispira_sp._MAG_01__testmultiplegenomes.RAST.CDS.595 or Oleispira_sp._MAG_01__testmultiplegenomes.RAST.CDS.722 or Oleispira_sp._MAG_01__testmultiplegenomes.RAST.CDS.1156 or Oleispira_sp._MAG_01__testmultiplegenomes.RAST.CDS.1832 or Oleispira_sp._MAG_01__testmultiplegenomes.RAST.CDS.1831) or Oleispira_sp._MAG_01__testmultiplegenomes.RAST.CDS.1211 or Oleispira_sp._MAG_01__testmultiplegenomes.RAST.CDS.1463

3. glutaryl-CoA dehydrogenase (GLUTCOADH2)
   FAD + glutaryl-CoA(5-) + H+ → crotonoyl-CoA(4-) + CO2 + FADH2  (cytosol)
   Genes: Oleispira_sp._MAG_01__testmultiplegenomes.RAST.CDS.1831 or Oleispira_sp._MAG_01__testmultiplegenomes.RAST.CDS.1156 or Oleispira_sp._MAG_01__testmultiplegenomes.RAST.CDS.1832 or Oleispira_sp._MAG_01__testmultiplegenomes.RAST.CDS.722 or Oleispira_sp._MAG_01__testmultiplegenomes.RAST.CDS.595 or Oleispira_sp._MAG_01__testmultiplegenomes.RAST.CDS.2529

Genes: Oleispira_sp._MAG_01__testmultiplegenomes.RAST.CDS.1297, Oleispira_sp._MAG_01__testmultiplegenomes.RAST.CDS.957, Oleispira_sp._MAG_01__testmultiplegenomes.RAST.CDS.2529, Oleispira_sp._MAG_01__testmultiplegenomes.RAST.CDS.595, Oleispira_sp._MAG_01__testmultiplegenomes.RAST.CDS.722, Oleispira_sp._MAG_01__testmultiplegenomes.RAST.CDS.1156, Oleispira_sp._MAG_01__testmultiplegenomes.RAST.CDS.1832, Oleispira_sp._MAG_01__testmultiplegenomes.RAST.CDS.1831, Oleispira_sp._MAG_01__testmultiplegenomes.RAST.CDS.1211, Oleispira_sp._MAG_01__testmultiplegenomes.RAST.CDS.1463